One subsystem of bin_15_metaspades (gzampieri/coco_paper), a genome-scale metabolic model of an organism or community that the file does not name: 5 reactions.
The model file names no subsystems; reactions are grouped by the subsystem or pathway that their identifiers have in BiGG, VMH, KEGG or MetaCyc, so a group may be only a fragment of its pathway.

reaction | equation | compartment | EC | gene rule | PMID
Benzoylsuccinyl-CoA thiolase | CoA + 4 H+ + O-Succinylbenzoyl-CoA ⇌ Succinyl-CoA + Benzoyl-CoA | cytosol | - | - | -
Succinyl:benzoate CoA transferase | 4 H+ + Succinyl-CoA + Benzoate ⇌ Succinate + Benzoyl-CoA | cytosol | - | - | -
Benzyl alcohol dehydrogenase | NAD+ + Benzyl alcohol ⇌ H+ + NADH + Benzaldehyde | cytosol | 1.1.1.90 | - | -
Benzaldehyde dehydrogenase | H2O + NAD+ + Benzaldehyde → 2 H+ + NADH + Benzoate | cytosol | 1.2.1.29 | - | -
P-cresol methylhydroxylase / 4-hydroxybenzyl alcohol dehydrogenase(membrane bound, enzyme) | Menaquinone 8 [cytosol] + 4-Hydroxy-benzyl alcohol [periplasm] → Menaquinol 8 [cytosol] + 4-Hydroxybenzaldehyde [periplasm] | several | - | - | -

Subsystem: Aromatic Compound degradation